Urea cycle in Staphylococcus aureus subsp aureus TW20
Subsystem of AGORA2 Staphylococcus aureus subsp aureus TW20, a genome-scale metabolic model of Staphylococcus aureus subsp aureus TW20, version 2.01. It holds 6 reactions and 7 genes.

- Acetyl-CoA + L-glutamate -> N-acetyl-L-glutamate(2-) + Coenzyme A + proton in the cytosol. N-acetylglutamate synthase (EC 2.3.1.1), encoded by 663951.4.204_19_1.peg or 663951.4.204_19_1.peg.
- N(2)-acetyl-L-ornithine + Water <-> Acetate + Ornithine in the cytosol. Acetylornithine deacetylase, reversible (EC 3.5.1.14, 3.5.1.16), encoded by 663951.4.1015.peg or 663951.4.206.peg.
- Carbamoyl phosphate + Ornithine <-> L-citrulline + proton + hydrogenphosphate in the cytosol. ornithine carbamoyltransferase (EC 2.1.3.3), encoded by 663951.4.1240_21.peg or 663951.4.2957_21.peg.
- 2-acetamido-5-oxopentanoate + Nicotinamide adenine dinucleotide phosphate + hydrogenphosphate <-> N-acetyl-L-gamma-glutamyl phosphate(3-) + proton + Nicotinamide adenine dinucleotide phosphate - reduced in the cytosol. N-acetyl-g-glutamyl-phosphate reductase (EC 1.2.1.38), encoded by 663951.4.203.peg.
- L-arginine + Water -> Ornithine + Urea in the cytosol. Arginase (EC 3.5.3.1), encoded by SATW20_RS12555.
- S-Adenosylmethioninamine + Putrescine -> 5-Methylthioadenosine + proton + Spermidine in the cytosol. Spermidine Synthase (EC 2.5.1.16), no gene assigned.

Genes: 663951.4.204_19_1.peg, 663951.4.1015.peg, 663951.4.206.peg, 663951.4.203.peg, SATW20_RS12555, 663951.4.1240_21.peg, 663951.4.2957_21.peg